Path2Models BMID000000141645: Biosynthesis of vancomycin group antibiotics
Organism: Lactobacillus casei (strain ATCC 334)
1 reaction and 4 genes.
The model assigns no subsystems; reactions are grouped by the KEGG pathway of their KEGG reaction, so a group may be only a fragment of its pathway. Arrows are two-way because the pipeline did not curate directions.

reaction | equation | compartment | EC | gene rule | PMID
dTDPglucose 4,6-hydro-lyase | H2O + dTDP-4-dehydro-6-deoxy-alpha-D-glucose ⇌ dTDP-alpha-D-glucose | intracellular | 4.2.1.46 | LSEI_2013 or LSEI_2054 or MetaCyc_GH4S_2012_MONOMER or MetaCyc_GH4S_2053_MONOMER | -

Genes: LSEI_2013, LSEI_2054, MetaCyc_GH4S_2012_MONOMER, MetaCyc_GH4S_2053_MONOMER